One subsystem of Vibrio-natriegens-CCUG16371-LB (27410/27410-2020-group-project-group-7_vibrio-natriegens), a genome-scale metabolic model of Vibrio natriegens: 14 reactions and 3 genes.
The model file names no subsystems; reactions are grouped by the subsystem or pathway that their identifiers have in BiGG, VMH, KEGG or MetaCyc, so a group may be only a fragment of its pathway.

1. Fatty acid biosynthesis (n-C10:0)
   Acetoacetyl-ACP + 11 H+ + 3 Malonyl-[acyl-carrier protein] + 8 NADPH → 3 Acyl carrier protein + 3 CO2 + Decanoyl-ACP (n-C10:0ACP) + 4 H2O + 8 NADP+  (cytosol)
   Genes: WP_065303448.1 or (WP_065303448.1 and WP_065303535.1)

2. Fatty acid biosynthesis (n-C12:0)
   Decanoyl-ACP (n-C10:0ACP) + 3 H+ + Malonyl-[acyl-carrier protein] + 2 NADPH → Acyl carrier protein + CO2 + Dodecanoyl-ACP (n-C12:0ACP) + H2O + 2 NADP+  (cytosol)
   Genes: WP_065303448.1 or (WP_065303448.1 and WP_065303535.1)

3. Fatty acid biosynthesis (n-C14:0)
   Dodecanoyl-ACP (n-C12:0ACP) + 3 H+ + Malonyl-[acyl-carrier protein] + 2 NADPH → Acyl carrier protein + CO2 + H2O + Myristoyl-ACP (n-C14:0ACP) + 2 NADP+  (cytosol)
   Genes: WP_065303448.1 or (WP_065303448.1 and WP_065303535.1)

4. Fatty acid biosynthesis (n-C16:0)
   3 H+ + Malonyl-[acyl-carrier protein] + Myristoyl-ACP (n-C14:0ACP) + 2 NADPH → Acyl carrier protein + CO2 + H2O + 2 NADP+ + Palmitoyl-ACP (n-C16:0ACP)  (cytosol)
   Genes: WP_065303448.1 or (WP_065303448.1 and WP_065303535.1)

5. Fatty acid biosynthesis (n-C18:0)
   3 H+ + Malonyl-[acyl-carrier protein] + 2 NADPH + Palmitoyl-ACP (n-C16:0ACP) → Acyl carrier protein + CO2 + H2O + 2 NADP+ + Octadecanoyl-ACP (n-C18:0ACP)  (cytosol)
   Genes: WP_065303448.1 or (WP_065303448.1 and WP_065303535.1)

6. Fatty acid biosynthesis (n-C20:0)
   3 H+ + Malonyl-[acyl-carrier protein] + 2 NADPH + Octadecanoyl-ACP (n-C18:0ACP) → Acyl carrier protein + CO2 + H2O + 2 NADP+ + Eicosanoyl-ACP (n-C20:0)  (cytosol)
   Genes: WP_065303448.1 or (WP_065303448.1 and WP_065303535.1)

7. Fatty acid biosynthesis (n-C18:1)
   2 H+ + Malonyl-[acyl-carrier protein] + NADPH + Palmitoyl-ACP (n-C16:0ACP) → Acyl carrier protein + CO2 + H2O + NADP+ + Cis-octadec-11-enoyl-[acyl-carrier protein] (n-C18:1)  (cytosol)
   Genes: WP_065303448.1 or (WP_065303448.1 and WP_065303535.1)

8. KAS HP2
   2 H+ + Malonyl-[acyl-carrier protein] + NADPH + Palmitoyl-ACP (n-C16:0ACP) → (R)-3-Hydroxyoctadecanoyl-[acyl-carrier protein] + Acyl carrier protein + CO2 + NADP+  (cytosol)
   Genes: WP_065303448.1 or (WP_065303448.1 and WP_065303535.1)

9. Fatty acid biosynthesis (n-C16:1)
   2 H+ + Malonyl-[acyl-carrier protein] + Myristoyl-ACP (n-C14:0ACP) + NADPH → Acyl carrier protein + CO2 + H2O + Cis-hexadec-9-enoyl-[acyl-carrier protein] (n-C16:1) + NADP+  (cytosol)
   Genes: WP_065303448.1 or (WP_065303448.1 and WP_065303535.1)

10. KAS HP
   2 H+ + Malonyl-[acyl-carrier protein] + Myristoyl-ACP (n-C14:0ACP) + NADPH → R-3-hydroxypalmitoyl-[acyl-carrier protein] + Acyl carrier protein + CO2 + NADP+  (cytosol)
   Genes: WP_065303448.1 or (WP_065303448.1 and WP_065303535.1)

11. Fatty acid biosynthesis (n-C14:1)
   Dodecanoyl-ACP (n-C12:0ACP) + 2 H+ + Malonyl-[acyl-carrier protein] + NADPH → Acyl carrier protein + CO2 + H2O + NADP+ + Cis-tetradec-7-enoyl-[acyl-carrier protein] (n-C14:1)  (cytosol)
   Genes: WP_065303448.1 or (WP_065303448.1 and WP_065303535.1)

12. B-ketoacyl synthetase (octadecanoate), EC 2.3.1.41
   Acetyl-CoA + 23 H+ + 8 Malonyl-CoA + 16 NADPH → 8 CO2 + 9 CoA + 7 H2O + 16 NADP+ + Octadecanoate (n-C18:0)  (cytosol)
   Genes: WP_014234187.1

13. B-ketoacyl synthetase (n-C18:1)
   Acetyl-CoA + 22 H+ + 8 Malonyl-CoA + 15 NADPH → 8 CO2 + 9 CoA + 7 H2O + 15 NADP+ + Octadecenoate (n-C18:1)  (cytosol)
   Genes: WP_014234187.1

14. B-ketoacyl synthetase (n-C16:1)
   Acetyl-CoA + 19 H+ + 7 Malonyl-CoA + 13 NADPH → 7 CO2 + 8 CoA + 6 H2O + Hexadecenoate (n-C16:1) + 13 NADP+  (cytosol)
   Genes: WP_014234187.1

Genes: WP_065303448.1, WP_065303535.1, WP_014234187.1

Subsystem: Fatty acid synthesis